Arachidonic acid metabolism in Homo sapiens
Subsystem of blankName (saracardoso/Metabolic_Models), a genome-scale metabolic model of Homo sapiens. It holds 118 reactions and 107 genes.

1. MAR00931, EC 1.14.14.1
   arachidonate + H+ + NADPH + O2 => 7-HETE + H2O + NADP+  (cytosol)
   Genes: CYP3A43 or CYP2D6 or CYP3A5 or CYP2C18 or CYP2E1 or CYP2J2 or CYP19A1 or CYP1B1 or CYP2C9 or CYP2C8 or CYP1A1 or CYP1A2 or CYP4B1 or CYP2U1 or CYP3A4 or CYP3A7 or CYP2C19 or CYP2S1 or CYP4F11 or CYP4Z1 or CYP4F12 or CYP4X1 or CYP4F8 or CYP2B6 or CYP2F1 or CYP2A13 or CYP2A7 or CYP2A6 or CYP3A7-CYP3A51P

2. MAR00932, EC 1.14.14.1
   arachidonate + H+ + NADPH + O2 => 8-HETE + H2O + NADP+  (cytosol)
   Genes: CYP3A43 or CYP2D6 or CYP3A5 or CYP2C18 or CYP2E1 or CYP2J2 or CYP19A1 or CYP1B1 or CYP2C9 or CYP2C8 or CYP1A1 or CYP1A2 or CYP4B1 or CYP2U1 or CYP3A4 or CYP3A7 or CYP2C19 or CYP2S1 or CYP4F11 or CYP4Z1 or CYP4F12 or CYP4X1 or CYP4F8 or CYP2B6 or CYP2F1 or CYP2A13 or CYP2A7 or CYP2A6 or CYP3A7-CYP3A51P

3. MAR00933, EC 1.14.14.1
   arachidonate + H+ + NADPH + O2 => 9-HETE + H2O + NADP+  (cytosol)
   Genes: CYP3A43 or CYP2D6 or CYP3A5 or CYP2C18 or CYP2E1 or CYP2J2 or CYP19A1 or CYP1B1 or CYP2C9 or CYP2C8 or CYP1A1 or CYP1A2 or CYP4B1 or CYP2U1 or CYP3A4 or CYP3A7 or CYP2C19 or CYP2S1 or CYP4F11 or CYP4Z1 or CYP4F12 or CYP4X1 or CYP4F8 or CYP2B6 or CYP2F1 or CYP2A13 or CYP2A7 or CYP2A6 or CYP3A7-CYP3A51P

4. MAR00934, EC 1.14.14.1
   arachidonate + H+ + NADPH + O2 => 10-HETE + H2O + NADP+  (cytosol)
   Genes: CYP3A43 or CYP2D6 or CYP3A5 or CYP2C18 or CYP2E1 or CYP2J2 or CYP19A1 or CYP1B1 or CYP2C9 or CYP2C8 or CYP1A1 or CYP1A2 or CYP4B1 or CYP2U1 or CYP3A4 or CYP3A7 or CYP2C19 or CYP2S1 or CYP4F11 or CYP4Z1 or CYP4F12 or CYP4X1 or CYP4F8 or CYP2B6 or CYP2F1 or CYP2A13 or CYP2A7 or CYP2A6 or CYP3A7-CYP3A51P Closed in the default model.

5. MAR00935, EC 1.14.14.1
   arachidonate + H+ + NADPH + O2 => 11-HETE + H2O + NADP+  (cytosol)
   Genes: CYP3A43 or CYP2D6 or CYP3A5 or CYP2C18 or CYP2E1 or CYP2J2 or CYP19A1 or CYP1B1 or CYP2C9 or CYP2C8 or CYP1A1 or CYP1A2 or CYP4B1 or CYP2U1 or CYP3A4 or CYP3A7 or CYP2C19 or CYP2S1 or CYP4F11 or CYP4Z1 or CYP4F12 or CYP4X1 or CYP4F8 or CYP2B6 or CYP2F1 or CYP2A13 or CYP2A7 or CYP2A6 or CYP3A7-CYP3A51P

6. MAR00936, EC 1.14.14.1
   arachidonate + H+ + NADPH + O2 => 13-HETE + H2O + NADP+  (cytosol)
   Genes: CYP3A43 or CYP2D6 or CYP3A5 or CYP2C18 or CYP2E1 or CYP2J2 or CYP19A1 or CYP1B1 or CYP2C9 or CYP2C8 or CYP1A1 or CYP1A2 or CYP4B1 or CYP2U1 or CYP3A4 or CYP3A7 or CYP2C19 or CYP2S1 or CYP4F11 or CYP4Z1 or CYP4F12 or CYP4X1 or CYP4F8 or CYP2B6 or CYP2F1 or CYP2A13 or CYP2A7 or CYP2A6 or CYP3A7-CYP3A51P

7. MAR00937, EC 1.14.14.1
   arachidonate + H+ + NADPH + O2 => 16(R)-HETE + H2O + NADP+  (cytosol)
   Genes: CYP3A43 or CYP2D6 or CYP3A5 or CYP2C18 or CYP2E1 or CYP2J2 or CYP19A1 or CYP1B1 or CYP2C9 or CYP2C8 or CYP1A1 or CYP1A2 or CYP4B1 or CYP2U1 or CYP3A4 or CYP3A7 or CYP2C19 or CYP2S1 or CYP4F11 or CYP4Z1 or CYP4F12 or CYP4X1 or CYP4F8 or CYP2B6 or CYP2F1 or CYP2A13 or CYP2A7 or CYP2A6

8. MAR00938, EC 1.14.14.1
   arachidonate + H+ + NADPH + O2 => 17-HETE + H2O + NADP+  (cytosol)
   Genes: CYP3A43 or CYP2D6 or CYP3A5 or CYP2C18 or CYP2E1 or CYP2J2 or CYP19A1 or CYP1B1 or CYP2C9 or CYP2C8 or CYP1A1 or CYP1A2 or CYP4B1 or CYP2U1 or CYP3A4 or CYP3A7 or CYP2C19 or CYP2S1 or CYP4F11 or CYP4Z1 or CYP4F12 or CYP4X1 or CYP4F8 or CYP2B6 or CYP2F1 or CYP2A13 or CYP2A7 or CYP2A6 or CYP3A7-CYP3A51P

9. MAR00939, EC 1.14.14.1
   arachidonate + H+ + NADPH + O2 => 18-HETE + H2O + NADP+  (cytosol)
   Genes: CYP3A43 or CYP2D6 or CYP3A5 or CYP2C18 or CYP2E1 or CYP2J2 or CYP19A1 or CYP1B1 or CYP2C9 or CYP2C8 or CYP1A1 or CYP1A2 or CYP4B1 or CYP2U1 or CYP3A4 or CYP3A7 or CYP2C19 or CYP2S1 or CYP4F11 or CYP4Z1 or CYP4F12 or CYP4X1 or CYP4F8 or CYP2B6 or CYP2F1 or CYP2A13 or CYP2A7 or CYP2A6 or CYP3A7-CYP3A51P

10. MAR00940, EC 1.14.14.1
   arachidonate + H+ + NADPH + O2 => 19(S)-HETE + H2O + NADP+  (cytosol)
   Genes: CYP3A43 or CYP2D6 or CYP3A5 or CYP2C18 or CYP2E1 or CYP2J2 or CYP19A1 or CYP1B1 or CYP2C9 or CYP2C8 or CYP1A1 or CYP1A2 or CYP4B1 or CYP2U1 or CYP3A4 or CYP3A7 or CYP2C19 or CYP2S1 or CYP4F11 or CYP4Z1 or CYP4F12 or CYP4X1 or CYP4F8 or CYP2B6 or CYP2F1 or CYP2A13 or CYP2A7 or CYP2A6

11. MAR00941, EC 1.14.15.3
   arachidonate + H+ + NADPH + O2 => 20-hydroxy-arachidonate + H2O + NADP+  (cytosol)
   Genes: CYP4A22 or CYP4A11 Closed in the default model.

12. MAR00942, EC 1.14.14.1
   arachidonate + H+ + NADPH + O2 => 5,6-EET + H2O + NADP+  (cytosol)
   Genes: CYP3A43 or CYP2D6 or CYP3A5 or CYP2C18 or CYP2E1 or CYP2J2 or CYP19A1 or CYP1B1 or CYP2C9 or CYP2C8 or CYP1A1 or CYP1A2 or CYP4B1 or CYP2U1 or CYP3A4 or CYP3A7 or CYP2C19 or CYP2S1 or CYP4F11 or CYP4Z1 or CYP4F12 or CYP4X1 or CYP4F8 or CYP2B6 or CYP2F1 or CYP2A13 or CYP2A7 or CYP2A6 Closed in the default model.

13. MAR00945, EC 3.3.2.9, 3.3.2.10
   5,6-EET + H2O => 5,6-DHET  (cytosol)
   Genes: EPHX2 or EPHX1

14. MAR00943, EC 1.14.14.1
   arachidonate + FADH2 + O2 => 5,6-EET + FAD + H2O  (cytosol)
   Genes: CYP3A43 or CYP2D6 or CYP3A5 or CYP2C18 or CYP2E1 or CYP2J2 or CYP19A1 or CYP1B1 or CYP2C9 or CYP2C8 or CYP1A1 or CYP1A2 or CYP4B1 or CYP2U1 or CYP3A4 or CYP3A7 or CYP2C19 or CYP2S1 or CYP4F11 or CYP4Z1 or CYP4F12 or CYP4X1 or CYP4F8 or CYP2B6 or CYP2F1 or CYP2A13 or CYP2A7 or CYP2A6 or CYP3A7-CYP3A51P
   Evidence: PMID 8651708 Closed in the default model.

15. MAR00944, EC 1.14.14.1
   arachidonate + FADH2 + O2 => 5,6-EET + FAD + H2O  (endoplasmic reticulum)
   Genes: CYP3A43 or CYP2D6 or CYP3A5 or CYP2C18 or CYP2E1 or CYP2J2 or CYP19A1 or CYP1B1 or CYP2C9 or CYP2C8 or CYP1A1 or CYP1A2 or CYP4B1 or CYP2U1 or CYP3A4 or CYP3A7 or CYP2C19 or CYP2S1 or CYP4F11 or CYP4Z1 or CYP4F12 or CYP4X1 or CYP4F8 or CYP2B6 or CYP2F1 or CYP2A13 or CYP2A7 or CYP2A6 or CYP3A7-CYP3A51P
   Evidence: PMID 8651708

16. MAR00946, EC 1.14.14.1
   arachidonate + H+ + NADPH + O2 => 8,9-EET + H2O + NADP+  (cytosol)
   Genes: CYP3A43 or CYP2D6 or CYP3A5 or CYP2C18 or CYP2E1 or CYP2J2 or CYP19A1 or CYP1B1 or CYP2C9 or CYP2C8 or CYP1A1 or CYP1A2 or CYP4B1 or CYP2U1 or CYP3A4 or CYP3A7 or CYP2C19 or CYP2S1 or CYP4F11 or CYP4Z1 or CYP4F12 or CYP4X1 or CYP4F8 or CYP2B6 or CYP2F1 or CYP2A13 or CYP2A7 or CYP2A6 Closed in the default model.

17. MAR00949, EC 3.3.2.9, 3.3.2.10
   8,9-EET + H2O => 8,9-DHET  (cytosol)
   Genes: EPHX2 or EPHX1

18. MAR00947, EC 1.14.14.1
   arachidonate + FADH2 + O2 => 8,9-EET + FAD + H2O  (cytosol)
   Genes: CYP3A43 or CYP2D6 or CYP3A5 or CYP2C18 or CYP2E1 or CYP2J2 or CYP19A1 or CYP1B1 or CYP2C9 or CYP2C8 or CYP1A1 or CYP1A2 or CYP4B1 or CYP2U1 or CYP3A4 or CYP3A7 or CYP2C19 or CYP2S1 or CYP4F11 or CYP4Z1 or CYP4F12 or CYP4X1 or CYP4F8 or CYP2B6 or CYP2F1 or CYP2A13 or CYP2A7 or CYP2A6 or CYP3A7-CYP3A51P
   Evidence: PMID 8651708 Closed in the default model.

19. MAR00948, EC 1.14.14.1
   arachidonate + FADH2 + O2 => 8,9-EET + FAD + H2O  (endoplasmic reticulum)
   Genes: CYP3A43 or CYP2D6 or CYP3A5 or CYP2C18 or CYP2E1 or CYP2J2 or CYP19A1 or CYP1B1 or CYP2C9 or CYP2C8 or CYP1A1 or CYP1A2 or CYP4B1 or CYP2U1 or CYP3A4 or CYP3A7 or CYP2C19 or CYP2S1 or CYP4F11 or CYP4Z1 or CYP4F12 or CYP4X1 or CYP4F8 or CYP2B6 or CYP2F1 or CYP2A13 or CYP2A7 or CYP2A6 or CYP3A7-CYP3A51P
   Evidence: PMID 8651708

20. MAR00950, EC 1.14.14.1
   arachidonate + H+ + NADPH + O2 => 11,12-EET + H2O + NADP+  (cytosol)
   Genes: CYP3A43 or CYP2D6 or CYP3A5 or CYP2C18 or CYP2E1 or CYP2J2 or CYP19A1 or CYP1B1 or CYP2C9 or CYP2C8 or CYP1A1 or CYP1A2 or CYP4B1 or CYP2U1 or CYP3A4 or CYP3A7 or CYP2C19 or CYP2S1 or CYP4F11 or CYP4Z1 or CYP4F12 or CYP4X1 or CYP4F8 or CYP2B6 or CYP2F1 or CYP2A13 or CYP2A7 or CYP2A6 Closed in the default model.

21. MAR00953, EC 3.3.2.9, 3.3.2.10
   11,12-EET + H2O => 11,12-DHET  (cytosol)
   Genes: EPHX2 or EPHX1

22. MAR01065, EC 1.1.1.35, 1.3.3.6, 2.3.1.154, 2.3.1.16, 3.1.2.2, 4.2.1.17, 5.1.99.4, 6.2.1.-
   11,12-EET + ATP + CoA + 2 H2O + NAD+ + O2 => 9,10-epoxy-(6Z,12Z)-octadecadienoic acid + acetyl-CoA + AMP + H2O2 + NADH + PPi  (cytosol)
   Genes: ACAA1 or HSD17B10 or HADHA or ACOX3 or ACOT7 or ACOT8 or ACOT2 or ECHS1 or SLC27A1 or HSD17B4 or BAAT or HADHB or HADH or SLC27A2 or SLC27A3 or AASDH or ACOX1 or ACSF2 or SLC27A4 or ACAA2 or ACSF3 or ACOT4 or ACOT1 or AMACR

23. MAR01066, EC 1.1.1.35, 1.3.3.6, 2.3.1.154, 2.3.1.16, 3.1.2.2, 4.2.1.17, 5.1.99.4, 6.2.1.-
   9,10-epoxy-(6Z,12Z)-octadecadienoic acid + ATP + CoA + 2 H2O + NAD+ + O2 => 7,8-epoxy-(4Z,10Z)-hexadecadienoic acid + acetyl-CoA + AMP + 2 H+ + H2O2 + NADH + PPi  (cytosol)
   Genes: ACAA1 or HSD17B10 or HADHA or ACOX3 or ACOT7 or ACOT8 or ACOT2 or ECHS1 or SLC27A1 or HSD17B4 or BAAT or HADHB or HADH or SLC27A2 or SLC27A3 or AASDH or ACOX1 or ACSF2 or SLC27A4 or ACAA2 or ACSF3 or ACOT4 or ACOT1 or AMACR

24. MAR01067, EC 1.1.1.35, 1.3.3.6, 2.3.1.154, 2.3.1.16, 3.1.2.2, 4.2.1.17, 5.1.99.4, 6.2.1.-
   7,8-epoxy-(4Z,10Z)-hexadecadienoic acid + ATP + CoA + 2 H2O + NAD+ + O2 => 5,6-epoxy-(8Z)-tetradecenoic acid + acetyl-CoA + AMP + H2O2 + NADH + PPi  (cytosol)
   Genes: ACAA1 or HSD17B10 or HADHA or ACOX3 or ACOT7 or ACOT8 or ACOT2 or ECHS1 or SLC27A1 or HSD17B4 or BAAT or HADHB or HADH or SLC27A2 or SLC27A3 or AASDH or ACOX1 or ACSF2 or SLC27A4 or ACAA2 or ACSF3 or ACOT4 or ACOT1 or AMACR

25. MAR00951, EC 1.14.14.1
   arachidonate + FADH2 + O2 => 11,12-EET + FAD + H2O  (cytosol)
   Genes: CYP3A43 or CYP2D6 or CYP3A5 or CYP2C18 or CYP2E1 or CYP2J2 or CYP19A1 or CYP1B1 or CYP2C9 or CYP2C8 or CYP1A1 or CYP1A2 or CYP4B1 or CYP2U1 or CYP3A4 or CYP3A7 or CYP2C19 or CYP2S1 or CYP4F11 or CYP4Z1 or CYP4F12 or CYP4X1 or CYP4F8 or CYP2B6 or CYP2F1 or CYP2A13 or CYP2A7 or CYP2A6 or CYP3A7-CYP3A51P
   Evidence: PMID 8651708 Closed in the default model.

26. MAR00954, EC 1.14.14.1
   arachidonate + H+ + NADPH + O2 => 14,15-EET + H2O + NADP+  (cytosol)
   Genes: CYP3A43 or CYP2D6 or CYP3A5 or CYP2C18 or CYP2E1 or CYP2J2 or CYP19A1 or CYP1B1 or CYP2C9 or CYP2C8 or CYP1A1 or CYP1A2 or CYP4B1 or CYP2U1 or CYP3A4 or CYP3A7 or CYP2C19 or CYP2S1 or CYP4F11 or CYP4Z1 or CYP4F12 or CYP4X1 or CYP4F8 or CYP2B6 or CYP2F1 or CYP2A13 or CYP2A7 or CYP2A6 Closed in the default model.

27. MAR00957, EC 3.3.2.9, 3.3.2.10
   14,15-EET + H2O => 14,15-DHET  (cytosol)
   Genes: EPHX2 or EPHX1

28. MAR01068, EC 1.1.1.35, 1.3.3.6, 2.3.1.154, 2.3.1.16, 3.1.2.2, 4.2.1.17, 5.1.99.4, 6.2.1.-
   14,15-EET + ATP + CoA + 2 H2O + NAD+ + O2 => 12,13-epoxy-(6Z,9Z)-octadecadienoic acid + acetyl-CoA + AMP + H2O2 + NADH + PPi  (cytosol)
   Genes: ACAA1 or HSD17B10 or HADHA or ACOX3 or ACOT7 or ACOT8 or ACOT2 or ECHS1 or SLC27A1 or HSD17B4 or BAAT or HADHB or HADH or SLC27A2 or SLC27A3 or AASDH or ACOX1 or ACSF2 or SLC27A4 or ACAA2 or ACSF3 or ACOT4 or ACOT1 or AMACR

29. MAR01069, EC 1.1.1.35, 1.3.3.6, 2.3.1.154, 2.3.1.16, 3.1.2.2, 4.2.1.17, 5.1.99.4, 6.2.1.-
   12,13-epoxy-(6Z,9Z)-octadecadienoic acid + ATP + CoA + 2 H2O + NAD+ + O2 => 10,11-epoxy-(4Z,7Z)-hexadecadienoic acid + acetyl-CoA + AMP + 2 H+ + H2O2 + NADH + PPi  (cytosol)
   Genes: ACAA1 or HSD17B10 or HADHA or ACOX3 or ACOT7 or ACOT8 or ACOT2 or ECHS1 or SLC27A1 or HSD17B4 or BAAT or HADHB or HADH or SLC27A2 or SLC27A3 or AASDH or ACOX1 or ACSF2 or SLC27A4 or ACAA2 or ACSF3 or ACOT4 or ACOT1 or AMACR

30. MAR01070, EC 1.1.1.35, 1.3.3.6, 2.3.1.154, 2.3.1.16, 3.1.2.2, 4.2.1.17, 5.1.99.4, 6.2.1.-
   10,11-epoxy-(4Z,7Z)-hexadecadienoic acid + ATP + CoA + H+ + 2 H2O + NAD+ + O2 => 8,9-epoxy-(5Z)-tetradecenoic acid + acetyl-CoA + AMP + H2O2 + NADH + PPi  (cytosol)
   Genes: ACAA1 or HSD17B10 or HADHA or ACOX3 or ACOT7 or ACOT8 or ACOT2 or ECHS1 or SLC27A1 or HSD17B4 or BAAT or HADHB or HADH or SLC27A2 or SLC27A3 or AASDH or ACOX1 or ACSF2 or SLC27A4 or ACAA2 or ACSF3 or ACOT4 or ACOT1 or AMACR

31. MAR00955, EC 1.14.14.1
   arachidonate + FADH2 + O2 => 14,15-EET + FAD + H2O  (cytosol)
   Genes: CYP3A43 or CYP2D6 or CYP3A5 or CYP2C18 or CYP2E1 or CYP2J2 or CYP19A1 or CYP1B1 or CYP2C9 or CYP2C8 or CYP1A1 or CYP1A2 or CYP4B1 or CYP2U1 or CYP3A4 or CYP3A7 or CYP2C19 or CYP2S1 or CYP4F11 or CYP4Z1 or CYP4F12 or CYP4X1 or CYP4F8 or CYP2B6 or CYP2F1 or CYP2A13 or CYP2A7 or CYP2A6 or CYP3A7-CYP3A51P
   Evidence: PMID 8651708 Closed in the default model.

32. MAR00956, EC 1.14.14.1
   arachidonate + FADH2 + O2 => 14,15-EET + FAD + H2O  (endoplasmic reticulum)
   Genes: CYP3A43 or CYP2D6 or CYP3A5 or CYP2C18 or CYP2E1 or CYP2J2 or CYP19A1 or CYP1B1 or CYP2C9 or CYP2C8 or CYP1A1 or CYP1A2 or CYP4B1 or CYP2U1 or CYP3A4 or CYP3A7 or CYP2C19 or CYP2S1 or CYP4F11 or CYP4Z1 or CYP4F12 or CYP4X1 or CYP4F8 or CYP2B6 or CYP2F1 or CYP2A13 or CYP2A7 or CYP2A6 or CYP3A7-CYP3A51P
   Evidence: PMID 8651708

33. MAR00958, EC 1.13.11.34
   arachidonate + O2 => 5(S)-HPETE  (cytosol)
   Genes: ALOX5
   Evidence: PMID 3118366, 3164719, 3006030 Closed in the default model.

34. MAR00959, EC 1.13.11.34
   5(S)-HPETE => H2O + leukotriene A4  (cytosol)
   Genes: ALOX5
   Evidence: PMID 3164719, 3118366, 3006030 Closed in the default model.

35. MAR00960, EC 1.11.1.9
   5(S)-HPETE + 2 GSH => 5(S)-HETE + GSSG + H2O  (cytosol)
   Genes: GPX7 or PRDX6 or GPX8 or GPX4 or GPX2 or GPX6 or GPX3 or GPX5 or GPX1 Closed in the default model.

36. MAR00961, EC 1.13.11.31
   5(S)-HETE + 2 H+ + O2 => H2O + leukotriene B4  (cytosol)
   Genes: ALOX12
   Evidence: PMID 1326548, 7929234

37. Carbonyl Reductase (NADPH) (MAR03886), EC 1.1.1.184
   leukotriene B4 + NADP+ <=> 5-oxo-12-HETE + H+ + NADPH  (cytosol)
   Genes: CBR1 or CBR3
   Evidence: PMID 1326548, 7929234

38. MAR00979
   5-oxo-12-HETE <=> 5-oxo-6-trans-LTB4  (cytosol)
   Evidence: PMID 1326548, 7929234

39. Leukotriene-B4 20-Monooxygenase (MAR03909), EC 1.14.13.30
   H+ + leukotriene B4 + NADPH + O2 => 5,12,20-TriHETE + H2O + NADP+  (cytosol)
   Evidence: PMID 10224163, 2377602, 9837935

40. MAR00969, EC 1.14.13.30
   5(S)-HETE + H+ + NADPH + O2 => 20-hydroxy-5S-HETE + H2O + NADP+  (cytosol)
   Genes: CYP4F11 or CYP4F22 or CYP4F2 or CYP4F8 or CYP4F3
   Evidence: PMID 7929234, 1326548

41. MAR00971, EC 1.13.11.34
   5(S)-HETE + 2 H+ + O2 => 5,15-DiHETE + H2O  (cytosol)
   Genes: ALOX5
   Evidence: PMID 1326548, 7929234

42. MAR00973, EC 1.1.1.184
   5(S)-HETE + NADP+ => 5-oxo-ETE + H+ + NADPH  (cytosol)
   Genes: DHRS4 or CBR1 or CBR3
   Evidence: PMID 1326548, 7929234 Closed in the default model.

43. MAR00976, EC 1.13.11.31
   5-oxo-ETE + 2 H+ + O2 => 5-oxo-12-HETE + H2O  (cytosol)
   Genes: ALOX12
   Evidence: PMID 7929234, 1326548 Closed in the default model.

44. Arachidonate 12-Lipoxygenase (MAR03932), EC 1.13.11.31
   2 5-oxo-ETE + O2 => 2 5-oxo-12-HETE  (cytosol)
   Genes: ALOX12
   Evidence: PMID 1326548, 7929234 Closed in the default model.

45. MAR00963, EC 1.11.1.9
   5(S)-HPETE + 2 GSH => 5(S)-HETE + GSSG + H2O  (mitochondria)
   Genes: GPX7 or PRDX6 or GPX8 or GPX4 or GPX2 or GPX6 or GPX3 or GPX5 or GPX1

46. MAR00964, EC 1.13.11.31
   5(S)-HETE + 2 H+ + O2 => H2O + leukotriene B4  (mitochondria)
   Genes: ALOX12
   Evidence: PMID 1326548, 7929234

47. Carbonyl Reductase (NADPH) (MAR03887), EC 1.1.1.184
   leukotriene B4 + NADP+ => H+ + NADPH + 5-oxo-12-HETE  (mitochondria)
   Genes: DHRS4
   Evidence: PMID 1326548, 7929234 Closed in the default model.

48. Carbonyl Reductase (NADPH) (MAR03894), EC 1.1.1.184
   5(S)-HETE + NADP+ => H+ + NADPH + 5-oxo-ETE  (mitochondria)
   Genes: DHRS4
   Evidence: PMID 1326548, 7929234 Closed in the default model.

49. Arachidonate 12-Lipoxygenase (MAR03934), EC 1.13.11.31
   O2 + 2 5-oxo-ETE => 2 5-oxo-12-HETE  (mitochondria)
   Evidence: PMID 1326548, 7929234 Closed in the default model.

50. MAR00967, EC 1.13.11.31
   5(S)-HETE + 2 H+ + O2 => H2O + leukotriene B4  (endoplasmic reticulum)
   Genes: ALOX12
   Evidence: PMID 1326548, 7929234 Closed in the default model.

51. MAR00980, EC 1.1.1.184
   5,12-DiHETE + NADP+ => 5-oxo-12-HETE + H+ + NADPH  (cytosol)
   Genes: DHRS4 or CBR1 or CBR3
   Evidence: PMID 7929234, 1326548 Closed in the default model.

52. MAR00981, EC 1.14.13.30
   5,12-DiHETE + H+ + NADPH + O2 => 5,12,20-TriHETE + H2O + NADP+  (cytosol)
   Genes: CYP4F11 or CYP4F22 or CYP4F2 or CYP4F8 or CYP4F3
   Evidence: PMID 9837935, 2377602, 10224163 Closed in the default model.

53. MAR00983, EC 1.13.11.33
   arachidonate + O2 => 15(S)-HPETE  (cytosol)
   Genes: ALOX15 or ALOX15B Closed in the default model.

54. MAR00991, EC 1.14.14.1
   15(S)-HPETE <=> 15H-11,12-EETA  (cytosol)
   Genes: CYP3A43 or CYP2D6 or CYP3A5 or CYP2C18 or CYP2E1 or CYP2J2 or CYP19A1 or CYP1B1 or CYP2C9 or CYP2C8 or CYP1A1 or CYP1A2 or CYP4B1 or CYP2U1 or CYP3A4 or CYP3A7 or CYP2C19 or CYP2S1 or CYP4F11 or CYP4Z1 or CYP4F12 or CYP4X1 or CYP4F8 or CYP2B6 or CYP2F1 or CYP2A13 or CYP2A7 or CYP2A6

55. MAR00992, EC 1.14.14.1
   11,12,15-THETA <=> 15H-11,12-EETA + H2O  (cytosol)
   Genes: CYP3A43 or CYP2D6 or CYP3A5 or CYP2C18 or CYP2E1 or CYP2J2 or CYP19A1 or CYP1B1 or CYP2C9 or CYP2C8 or CYP1A1 or CYP1A2 or CYP4B1 or CYP2U1 or CYP3A4 or CYP3A7 or CYP2C19 or CYP2S1 or CYP4F11 or CYP4Z1 or CYP4F12 or CYP4X1 or CYP4F8 or CYP2B6 or CYP2F1 or CYP2A13 or CYP2A7 or CYP2A6

56. MAR00993, EC 1.14.14.1
   11h-14,15-EETA <=> 15(S)-HPETE  (cytosol)
   Genes: CYP3A43 or CYP2D6 or CYP3A5 or CYP2C18 or CYP2E1 or CYP2J2 or CYP19A1 or CYP1B1 or CYP2C9 or CYP2C8 or CYP1A1 or CYP1A2 or CYP4B1 or CYP2U1 or CYP3A4 or CYP3A7 or CYP2C19 or CYP2S1 or CYP4F11 or CYP4Z1 or CYP4F12 or CYP4X1 or CYP4F8 or CYP2B6 or CYP2F1 or CYP2A13 or CYP2A7 or CYP2A6

57. MAR01015, EC 1.13.11.34
   15(S)-HPETE + O2 => 5,6-epoxytetraene + H2O2  (cytosol)
   Genes: ALOX5
   Evidence: PMID 9870464, 11323741 Closed in the default model.

58. MAR01020, EC 3.3.2.9, 3.3.2.10
   5,6-epoxytetraene + H2O <=> lipoxin B4  (cytosol)
   Genes: EPHX2 or EPHX1
   Evidence: PMID 11323741, 9870464

59. MAR01025, EC 3.3.2.9, 3.3.2.10
   5,6-epoxytetraene + H2O <=> lipoxin A4  (cytosol)
   Genes: EPHX2 or EPHX1
   Evidence: PMID 9870464, 11323741

60. MAR00985, EC 1.13.11.33
   arachidonate + O2 => 15(S)-HPETE  (nucleus)
   Genes: ALOX15 or ALOX15B

61. MAR01011, EC 1.13.11.31
   14,15-DiHETE <=> 15(S)-HPETE  (nucleus)
   Genes: ALOX12
   Evidence: PMID 10224163

62. MAR01016, EC 1.13.11.34
   15(S)-HPETE + O2 => 5,6-epoxytetraene + H2O2  (nucleus)
   Genes: ALOX5
   Evidence: PMID 9870464, 11323741 Closed in the default model.

63. MAR01021, EC 3.3.2.9, 3.3.2.10
   5,6-epoxytetraene + H2O <=> lipoxin B4  (nucleus)
   Genes: EPHX2 or EPHX1
   Evidence: PMID 11323741, 9870464

64. MAR01026, EC 3.3.2.9, 3.3.2.10
   5,6-epoxytetraene + H2O <=> lipoxin A4  (nucleus)
   Genes: EPHX2 or EPHX1
   Evidence: PMID 9870464, 11323741

65. MAR00986, EC 1.13.11.33
   arachidonate + O2 => 15(S)-HPETE  (endoplasmic reticulum)
   Genes: ALOX15 or ALOX15B

66. MAR01017, EC 1.13.11.34
   15(S)-HPETE + O2 => 5,6-epoxytetraene + H2O2  (endoplasmic reticulum)
   Genes: ALOX5
   Evidence: PMID 9870464, 11323741

67. MAR01022, EC 3.3.2.9, 3.3.2.10
   5,6-epoxytetraene + H2O <=> lipoxin B4  (endoplasmic reticulum)
   Genes: EPHX2 or EPHX1
   Evidence: PMID 11323741, 9870464

68. MAR01027, EC 3.3.2.9, 3.3.2.10
   5,6-epoxytetraene + H2O <=> lipoxin A4  (endoplasmic reticulum)
   Genes: EPHX2 or EPHX1
   Evidence: PMID 9870464, 11323741

69. MAR00994, EC 1.14.14.1
   11,14,15-THETA <=> 11h-14,15-EETA + H2O  (cytosol)
   Genes: CYP3A43 or CYP2D6 or CYP3A5 or CYP2C18 or CYP2E1 or CYP2J2 or CYP19A1 or CYP1B1 or CYP2C9 or CYP2C8 or CYP1A1 or CYP1A2 or CYP4B1 or CYP2U1 or CYP3A4 or CYP3A7 or CYP2C19 or CYP2S1 or CYP4F11 or CYP4Z1 or CYP4F12 or CYP4X1 or CYP4F8 or CYP2B6 or CYP2F1 or CYP2A13 or CYP2A7 or CYP2A6

70. MAR00995, EC 1.14.99.1
   arachidonate + H+ + NADPH + O2 => 15(R)-HETE + H2O + NADP+  (cytosol)
   Genes: PTGS2 or PTGS1

71. MAR00998, EC 1.13.11.34
   15(R)-HETE + O2 => (5S,6S)-epoxy-(15R)-hydroxy-ETE + H2O  (cytosol)
   Genes: ALOX5
   Evidence: PMID 11323741, 11323741, 9870464

72. MAR01002, EC 3.3.2.9, 3.3.2.10
   (5S,6S)-epoxy-(15R)-hydroxy-ETE + H2O <=> 15-epi-lipoxin A4  (cytosol)
   Genes: EPHX2 or EPHX1
   Evidence: PMID 11323741, 9870464, 11323741

73. MAR01006, EC 3.3.2.9, 3.3.2.10
   (5S,6S)-epoxy-(15R)-hydroxy-ETE + H2O <=> 15-epi-lipoxin B4  (cytosol)
   Genes: EPHX2 or EPHX1
   Evidence: PMID 11323741, 11323741, 9870464

74. MAR00997, EC 1.14.99.1
   arachidonate + H+ + NADPH + O2 => 15(R)-HETE + H2O + NADP+  (endoplasmic reticulum)
   Genes: PTGS2 or PTGS1

75. MAR01000, EC 1.13.11.34
   15(R)-HETE + O2 => (5S,6S)-epoxy-(15R)-hydroxy-ETE + H2O  (endoplasmic reticulum)
   Genes: ALOX5
   Evidence: PMID 11323741, 11323741, 9870464

76. MAR01004, EC 3.3.2.9, 3.3.2.10
   (5S,6S)-epoxy-(15R)-hydroxy-ETE + H2O <=> 15-epi-lipoxin A4  (endoplasmic reticulum)
   Genes: EPHX2 or EPHX1
   Evidence: PMID 11323741, 9870464, 11323741

77. MAR01008, EC 3.3.2.9, 3.3.2.10
   (5S,6S)-epoxy-(15R)-hydroxy-ETE + H2O <=> 15-epi-lipoxin B4  (endoplasmic reticulum)
   Genes: EPHX2 or EPHX1
   Evidence: PMID 11323741, 11323741, 9870464

78. MAR01010, EC 1.13.11.31
   14,15-DiHETE => 15(S)-HPETE  (cytosol)
   Genes: ALOX12
   Evidence: PMID 10224163 Closed in the default model.

79. MAR01013, EC 1.13.11.34
   14,15-DiHETE + 2 H+ + O2 => H2O + lipoxin B4  (cytosol)
   Genes: ALOX5
   Evidence: PMID 9870464, 11323741

80. MAR01014, EC 1.13.11.34
   14,15-DiHETE + 2 H+ + O2 => H2O + lipoxin B4  (nucleus)
   Genes: ALOX5
   Evidence: PMID 9870464, 11323741

81. MAR01029, EC 1.13.11.31
   arachidonate + O2 => 12(S)-HPETE  (cytosol)
   Genes: ALOX12 Closed in the default model.

82. MAR01037, EC 1.13.11.31
   12(S)-HPETE + 2 GSH => 12(S)-HETE + GSSG + H2O  (cytosol)
   Genes: ALOX12

83. MAR01040
   12(S)-HETE + NADP+ => 12-oxoETE + H+ + NADPH  (cytosol)

84. MAR01071, EC 1.14.13.30
   12(S)-HETE + H+ + NADPH + O2 => 12,20-diHETE + H2O + NADP+  (cytosol)
   Genes: CYP4F11 or CYP4F22 or CYP4F2 or CYP4F8 or CYP4F3
   Evidence: PMID 3040745

85. MAR01073, EC 1.13.11.31
   12(S)-HETE + 2 H+ + O2 => 11,12-dihydroxy-(5E,7E,9E,14Z)-eicosatetraenoate + H2O  (cytosol)
   Genes: ALOX12

86. MAR01074, EC 1.3.1.-
   12(S)-HETE + H+ + NADH <=> 12-hetre + NAD+  (cytosol)
   Genes: PTGR1 or HSD17B12 or TECRL

87. MAR01075, EC 1.13.11.34
   12(S)-HETE + 2 H+ + O2 => H2O + leukotriene B4  (cytosol)
   Genes: ALOX5
   Evidence: PMID 9837935, 2377602, 10224163 Closed in the default model.

88. MAR01041, EC 5.4.4.-
   12(S)-HPETE <=> hepoxilin B3  (cytosol)

89. MAR01042
   H2O + hepoxilin B3 <=> trioxilin B3  (cytosol)

90. MAR01043, EC 1.11.1.9
   12(S)-HPETE <=> hepoxilin A3  (cytosol)
   Genes: GPX7 or PRDX6 or GPX8 or GPX4 or GPX2 or GPX6 or GPX3 or GPX5 or GPX1
   Evidence: PMID 9837935, 3942774, 2377602, 10224163

91. MAR01050, EC 2.5.1.18
   GSH + hepoxilin A3 <=> hepoxilin A3-c  (cytosol)
   Genes: MGST1 or GSTO2 or GSTP1 or MGST2 or GSTT2 or GSTZ1 or GSTT2B or GSTM1 or GSTM5 or GSTM3 or MGST3 or PTGES or GSTO1 or HPGDS or GSTM4 or GSTA4 or GSTA3 or GSTA5 or GSTK1 or GSTM2 or GSTA1 or GSTA2
   Evidence: PMID 9755286

92. MAR01055, EC 3.3.2.9, 3.3.2.10
   H2O + hepoxilin A3 <=> trioxilin A3  (cytosol)
   Genes: EPHX2 or EPHX1
   Evidence: PMID 3942774

93. MAR01059, EC 1.14.13.30
   H+ + hepoxilin A3 + NADPH + O2 => 20-OH-hepoxilin A3 + H2O + NADP+  (cytosol)
   Genes: CYP4F11 or CYP4F22 or CYP4F2 or CYP4F8 or CYP4F3
   Evidence: PMID 9837935, 2377602, 10224163

94. MAR01030, EC 1.13.11.31
   arachidonate + O2 => 12(S)-HPETE  (extracellular)
   Genes: ALOX12 Closed in the default model.

95. MAR01045, EC 1.11.1.9
   12(S)-HPETE <=> hepoxilin A3  (extracellular)
   Genes: GPX7 or PRDX6 or GPX8 or GPX4 or GPX2 or GPX6 or GPX3 or GPX5 or GPX1
   Evidence: PMID 9837935, 3942774, 2377602, 10224163

96. MAR01033, EC 1.13.11.31
   arachidonate + O2 => 12(S)-HPETE  (endoplasmic reticulum)
   Genes: ALOX12

97. MAR01039, EC 1.13.11.31
   12(S)-HPETE + 2 GSH => 12(S)-HETE + GSSG + H2O  (endoplasmic reticulum)
   Genes: ALOX12

98. MAR01072, EC 1.14.13.30
   12(S)-HETE + H+ + NADPH + O2 => 12,20-diHETE + H2O + NADP+  (endoplasmic reticulum)
   Genes: CYP4F11 or CYP4F22 or CYP4F2 or CYP4F8 or CYP4F3
   Evidence: PMID 3040745

99. MAR01077, EC 1.13.11.34
   12(S)-HETE + 2 H+ + O2 => H2O + leukotriene B4  (endoplasmic reticulum)
   Genes: ALOX5
   Evidence: PMID 9837935, 2377602, 10224163 Closed in the default model.

100. MAR01049, EC 1.11.1.9
   12(S)-HPETE <=> hepoxilin A3  (endoplasmic reticulum)
   Genes: GPX7 or PRDX6 or GPX8 or GPX4 or GPX2 or GPX6 or GPX3 or GPX5 or GPX1
   Evidence: PMID 9837935, 3942774, 2377602, 10224163

101. MAR01057, EC 3.3.2.9, 3.3.2.10
   H2O + hepoxilin A3 <=> trioxilin A3  (endoplasmic reticulum)
   Genes: EPHX2 or EPHX1
   Evidence: PMID 3942774

102. MAR01061, EC 1.14.13.30
   H+ + hepoxilin A3 + NADPH + O2 => 20-OH-hepoxilin A3 + H2O + NADP+  (endoplasmic reticulum)
   Genes: CYP4F11 or CYP4F22 or CYP4F2 or CYP4F8 or CYP4F3
   Evidence: PMID 9837935, 2377602, 10224163

103. MAR01062, EC 1.13.11.31
   arachidonate + O2 => 8(S)-HPETE  (cytosol)
   Genes: ALOX12

104. MAR01063, EC 1.13.11.31
   8(S)-HPETE + 2 GSH => 8(S)-HETE + GSSG + H2O  (cytosol)
   Genes: ALOX12

105. MAR01064, EC 1.13.11.31
   arachidonate + O2 => (11R)-HPETE  (cytosol)
   Genes: ALOX12

106. MAR03015, EC 3.1.2.2, 3.1.2.22
   arachidonyl-CoA + H2O => arachidonate + CoA + H+  (peroxisome)
   Genes: ACOT7 or ACOT2 or PPT1 or BAAT or ACOT4 or ACOT1 or ACOT6 or PPT2 or EGFL8
   Evidence: PMID 10092594, 6151837 Closed in the default model.

107. MAR00987, EC 1.13.11.33
   arachidonate + O2 => 15(S)-HPETE  (peroxisome)
   Genes: ALOX15 or ALOX15B

108. MAR01018, EC 1.13.11.34
   15(S)-HPETE + O2 => 5,6-epoxytetraene + H2O2  (peroxisome)
   Genes: ALOX5
   Evidence: PMID 9870464, 11323741

109. MAR01023, EC 3.3.2.9, 3.3.2.10
   5,6-epoxytetraene + H2O <=> lipoxin B4  (peroxisome)
   Genes: EPHX2 or EPHX1
   Evidence: PMID 11323741, 9870464

110. MAR01028, EC 3.3.2.9, 3.3.2.10
   5,6-epoxytetraene + H2O <=> lipoxin A4  (peroxisome)
   Genes: EPHX2 or EPHX1
   Evidence: PMID 9870464, 11323741

111. MAR00996, EC 1.14.99.1
   arachidonate + H+ + NADPH + O2 => 15(R)-HETE + H2O + NADP+  (peroxisome)
   Genes: PTGS2 or PTGS1

112. MAR00999, EC 1.13.11.34
   15(R)-HETE + O2 => (5S,6S)-epoxy-(15R)-hydroxy-ETE + H2O  (peroxisome)
   Genes: ALOX5
   Evidence: PMID 11323741, 11323741, 9870464

113. MAR01003, EC 3.3.2.9, 3.3.2.10
   (5S,6S)-epoxy-(15R)-hydroxy-ETE + H2O <=> 15-epi-lipoxin A4  (peroxisome)
   Genes: EPHX2 or EPHX1
   Evidence: PMID 11323741, 9870464, 11323741

114. MAR01007, EC 3.3.2.9, 3.3.2.10
   (5S,6S)-epoxy-(15R)-hydroxy-ETE + H2O <=> 15-epi-lipoxin B4  (peroxisome)
   Genes: EPHX2 or EPHX1
   Evidence: PMID 11323741, 11323741, 9870464

115. MAR01034, EC 1.13.11.31
   arachidonate + O2 => 12(S)-HPETE  (peroxisome)
   Genes: ALOX12

116. MAR01048, EC 1.11.1.9
   12(S)-HPETE <=> hepoxilin A3  (peroxisome)
   Genes: GPX7 or PRDX6 or GPX8 or GPX4 or GPX2 or GPX6 or GPX3 or GPX5 or GPX1
   Evidence: PMID 9837935, 3942774, 2377602, 10224163

117. MAR01054, EC 2.5.1.18
   GSH + hepoxilin A3 <=> hepoxilin A3-c  (peroxisome)
   Genes: MGST1 or GSTO2 or GSTP1 or MGST2 or GSTT2 or GSTZ1 or GSTT2B or GSTM1 or GSTM5 or GSTM3 or MGST3 or PTGES or GSTO1 or HPGDS or GSTM4 or GSTA4 or GSTA3 or GSTA5 or GSTK1 or GSTM2 or GSTA1 or GSTA2
   Evidence: PMID 9755286

118. MAR01058, EC 3.3.2.9, 3.3.2.10
   H2O + hepoxilin A3 <=> trioxilin A3  (peroxisome)
   Genes: EPHX2 or EPHX1
   Evidence: PMID 3942774